Cardiolipin Biosynthesis CL(a-13:0/14:0/16:0/22:0) (SMP0675094)

Organism: Rattus norvegicus
Category: Metabolite Pathway / Metabolic
Propagated by homology from SMP0230569

Summary:
Cardiolipin (CL) is an important component of the inner mitochondrial membrane where it constitutes about 20% of the total lipid composition. It is essential for the optimal function of numerous enzymes that are involved in mitochondrial energy metabolism (Wikipedia). Cardiolipin biosynthesis occurs mainly in the mitochondria, but there also exists an alternative synthesis route for CDP-diacylglycerol that takes place in the endoplasmic reticulum. This second route may supplement this pathway. All membrane-localized enzymes are coloured dark green in the image. First, dihydroxyacetone phosphate (or glycerone phosphate) from glycolysis is used by the cytosolic enzyme glycerol-3-phosphate dehydrogenase [NAD(+)] to synthesize sn-glycerol 3-phosphate. Second, the mitochondrial outer membrane enzyme glycerol-3-phosphate acyltransferase esterifies an acyl-group to the sn-1 position of sn-glycerol 3-phosphate to form 1-acyl-sn-glycerol 3-phosphate (lysophosphatidic acid or LPA). Third, the enzyme 1-acyl-sn-glycerol-3-phosphate acyltransferase converts LPA into phosphatidic acid (PA or 1,2-diacyl-sn-glycerol 3-phosphate) by esterifying an acyl-group to the sn-2 position of the glycerol backbone. PA is then transferred to the inner mitochondrial membrane to continue cardiolipin synthesis. Fourth, magnesium-dependent phosphatidate cytidylyltransferase catalyzes the conversion of PA into CDP-diacylglycerol. Fifth, CDP-diacylglycerol--glycerol-3-phosphate 3-phosphatidyltransferase synthesizes phosphatidylglycerophosphate (PGP). Sixth, phosphatidylglycerophosphatase and protein-tyrosine phosphatase dephosphorylates PGP to form phosphatidylglycerol (PG). Last, cardiolipin synthase catalyzes the synthesis of cardiolipin by transferring a phosphatidyl group from a second CDP-diacylglycerol to PG. It requires a divalent metal cation cofactor.

References:
PMID 15057822, PMID 22673903, PMID 15489334, PMID 15632090